One subsystem of Edwardsiella_ictaluri_Metacyc (JunGeng/Microbiota-D3), a genome-scale metabolic model of Edwardsiella ictaluri: 3 reactions and 3 genes.

1. 3-deoxy-D-manno-octulosonate 8-phosphate synthase;3-deoxy-8-phosphooctulonate synthase, EC 2.5.1.55
   D-arabinofuranose 5-phosphate + phosphoenolpyruvate + H2O => 3-deoxy-D-manno-octulosonate 8-phosphate + phosphate  (system)
   Genes: kdsA [WP_015870911.1]

2. 3-deoxy-D-manno-octulosonate 8-phosphate phosphatase, EC 3.1.3.45
   3-deoxy-D-manno-octulosonate 8-phosphate + H2O => 3-deoxy-alpha-D-manno-2-octulosonate + phosphate  (system)
   Genes: kdsC [WP_015870005.1]

3. arabinose-5-phosphate isomerase;D-arabinose 5-phosphate isomerase, EC 5.3.1.13
   aldehydo-D-arabinose 5-phosphate <=> D-ribulose 5-phosphate  (system)
   Genes: kdsD [WP_015870006.1]

Genes: kdsA, kdsC, kdsD

Subsystem: CMP-8-amino-3,8-dideoxy-D-manno-octulosonate biosynthesis